Riboflavin metabolism - Alteromonas sp. I4
KEGG pathway alto00740
Organism: Alteromonas sp. I4 (Prokaryotes > Bacteria > other Gammaproteobacteria > Alteromonas)
The steps and any description are KEGG's general ones. This genome's genes are matched to them by orthology.
Only part of this genome's gene assignments is listed here.
Class: Metabolism > Metabolism of cofactors and vitamins

[Riboflavin biosynthesis, plants and bacteria, GTP => riboflavin/FMN/FAD (module M00125, complete in this genome)]
1. GTP => 2,5-Diamino-6-(5-phospho-D-ribosylamino)pyrimidin-4(3H)-one. GTP + 4 H2O <=> Formate + 2,5-Diamino-6-(5-phospho-D-ribosylamino)pyrimidin-4(3H)-one + 2 Orthophosphate (R00425, EC 3.5.4.25). Catalysed by GTP cyclohydrolase II: AltI4_40780; 3,4-dihydroxy 2-butanone 4-phosphate synthase / GTP cyclohydrolase II: ribB (AltI4_13010).
2. 2,5-Diamino-6-(5-phospho-D-ribosylamino)pyrimidin-4(3H)-one => 5-Amino-6-(5'-phosphoribosylamino)uracil. 2,5-Diamino-6-(5-phospho-D-ribosylamino)pyrimidin-4(3H)-one + H2O <=> 5-Amino-6-(5'-phosphoribosylamino)uracil + Ammonia (R03459, EC 3.5.4.26). Catalysed by diaminohydroxyphosphoribosylaminopyrimidine deaminase / 5-amino-6-(5-phosphoribosylamino)uracil reductase: ribD (AltI4_12990).
3. 5-Amino-6-(5'-phosphoribosylamino)uracil => 5-Amino-6-(5'-phospho-D-ribitylamino)uracil. 5-Amino-6-(5'-phospho-D-ribitylamino)uracil + NADP+ <=> 5-Amino-6-(5'-phosphoribosylamino)uracil + NADPH + H+ (R03458, EC 1.1.1.193). Catalysed by diaminohydroxyphosphoribosylaminopyrimidine deaminase / 5-amino-6-(5-phosphoribosylamino)uracil reductase: ribD.
4. 5-Amino-6-(5'-phospho-D-ribitylamino)uracil => 5-Amino-6-(1-D-ribitylamino)uracil. Reaction R07280.
5. New starting compound: D-Ribulose 5-phosphate => L-3,4-Dihydroxybutan-2-one 4-phosphate. D-Ribulose 5-phosphate <=> L-3,4-Dihydroxybutan-2-one 4-phosphate + Formate (R07281, EC 4.1.99.12). Catalysed by 3,4-dihydroxy 2-butanone 4-phosphate synthase / GTP cyclohydrolase II: ribB.
6. 5-Amino-6-(1-D-ribitylamino)uracil + L-3,4-Dihydroxybutan-2-one 4-phosphate => 6,7-Dimethyl-8-(D-ribityl)lumazine. 5-Amino-6-(1-D-ribitylamino)uracil + L-3,4-Dihydroxybutan-2-one 4-phosphate <=> 6,7-Dimethyl-8-(D-ribityl)lumazine + 2 H2O + Orthophosphate (R04457, EC 2.5.1.78). Catalysed by 6,7-dimethyl-8-ribityllumazine synthase: ribH (AltI4_13020).
7. 6,7-Dimethyl-8-(D-ribityl)lumazine => Riboflavin. 2 6,7-Dimethyl-8-(D-ribityl)lumazine <=> Riboflavin + 5-Amino-6-(1-D-ribitylamino)uracil (R00066, EC 2.5.1.9). Catalysed by riboflavin synthase: ribC (AltI4_13000).
8. Riboflavin => FMN. Reaction R00549.
9. FMN => FAD. Reaction R00161.

[Further reactions]
  Dimethylallyl phosphate + Reduced FMN => Prenylated FMNH2. Dimethylallyl phosphate + Reduced FMN <=> Prenylated FMNH2 + Orthophosphate (R11225, EC 2.5.1.129). Catalysed by flavin prenyltransferase: ubiX (AltI4_40560).
  Dimethylallyl diphosphate => Dimethylallyl phosphate. Dimethylallyl diphosphate + H2O <=> Dimethylallyl phosphate + Orthophosphate (R12896, EC 3.6.1.-). Catalysed by ADP-ribose diphosphatase: nudF (AltI4_06850).

[Modules complete in this genome]
  Riboflavin biosynthesis, plants and bacteria, GTP => riboflavin/FMN/FAD (M00125)
